Biosynthesis of cofactors - Sphingomonas qomolangmaensis
KEGG pathway sqo01240
Organism: Sphingomonas qomolangmaensis (Prokaryotes > Bacteria > Alphaproteobacteria > Sphingomonas)
Derived from the reference map by orthology, which does not show that the pathway is active here.
Class: Pathway map

Pyrimidine ribonucleotide biosynthesis, UMP => UDP/UTP,CDP/CTP (module M00052, complete in this genome):
1) UMP <=> UDP. ATP + UMP <=> ADP + UDP (R00158, EC 2.7.4.22). Catalysed by uridylate kinase: pyrH (NMP03_04135).
2) UDP <=> UTP. ATP + UDP <=> ADP + UTP (R00156, EC 2.7.4.6). Catalysed by nucleoside-diphosphate kinase: ndk (NMP03_04490).
3) UTP => CTP. ATP + UTP + Ammonia <=> ADP + Orthophosphate + CTP (R00571, EC 6.3.4.2). Catalysed by CTP synthase: NMP03_04065. Alternatively: ATP + UTP + L-Glutamine + H2O <=> ADP + Orthophosphate + CTP + L-Glutamate (R00573, EC 6.3.4.2). Catalysed by CTP synthase: NMP03_04065.
4) CTP <=> CDP. ATP + CDP <=> ADP + CTP (R00570, EC 2.7.4.6). Catalysed by nucleoside-diphosphate kinase: ndk.

NAD biosynthesis, aspartate => quinolinate => NAD (module M00115, complete in this genome):
1) L-Aspartate => Iminoaspartate. L-Aspartate + Oxygen <=> Iminoaspartate + Hydrogen peroxide (R00481, EC 1.4.3.16). Catalysed by L-aspartate oxidase: nadB (NMP03_12535).
2) Iminoaspartate => Quinolinate. Quinolinate + 2 H2O + Orthophosphate <=> Iminoaspartate + Glycerone phosphate (R04292, EC 2.5.1.72). Catalysed by quinolinate synthase: nadA (NMP03_06605).
3) Quinolinate => Nicotinate D-ribonucleotide. Nicotinate D-ribonucleotide + Diphosphate + CO2 <=> Quinolinate + 5-Phospho-alpha-D-ribose 1-diphosphate (R03348, EC 2.4.2.19). Catalysed by nicotinate-nucleotide pyrophosphorylase (carboxylating): nadC (NMP03_06600).
4) Nicotinate D-ribonucleotide => Deamino-NAD+. ATP + Nicotinate D-ribonucleotide <=> Diphosphate + Deamino-NAD+ (R03005, EC 2.7.7.18). Catalysed by nicotinate-nucleotide adenylyltransferase: NMP03_11805.
5) Deamino-NAD+ => NAD+. ATP + Deamino-NAD+ + L-Glutamine + H2O <=> AMP + Diphosphate + NAD+ + L-Glutamate (R00257, EC 6.3.5.1). Catalysed by NAD+ synthase (glutamine-hydrolysing): NMP03_07335.

Coenzyme A biosynthesis, pantothenate => CoA (module M00120, complete in this genome):
1) Pantothenate => D-4'-Phosphopantothenate. ATP + Pantothenate <=> ADP + D-4'-Phosphopantothenate (R03018, EC 2.7.1.33). Catalysed by type III pantothenate kinase: NMP03_03505.
2) D-4'-Phosphopantothenate => (R)-4'-Phosphopantothenoyl-L-cysteine. CTP + D-4'-Phosphopantothenate + L-Cysteine <=> CMP + Diphosphate + (R)-4'-Phosphopantothenoyl-L-cysteine (R04231, EC 6.3.2.5). Catalysed by phosphopantothenoylcysteine decarboxylase / phosphopantothenate---cysteine ligase: coaBC (NMP03_01950).
3) (R)-4'-Phosphopantothenoyl-L-cysteine => Pantetheine 4'-phosphate. (R)-4'-Phosphopantothenoyl-L-cysteine <=> Pantetheine 4'-phosphate + CO2 (R03269, EC 4.1.1.36). Catalysed by phosphopantothenoylcysteine decarboxylase / phosphopantothenate---cysteine ligase: coaBC.
4) Pantetheine 4'-phosphate => Dephospho-CoA. ATP + Pantetheine 4'-phosphate <=> Diphosphate + Dephospho-CoA (R03035, EC 2.7.7.3). Catalysed by pantetheine-phosphate adenylyltransferase: coaD (NMP03_00575).
5) Dephospho-CoA => CoA. ATP + Dephospho-CoA <=> ADP + CoA (R00130, EC 2.7.1.24). Catalysed by dephospho-CoA kinase: coaE (NMP03_12155).

Biotin biosynthesis, pimeloyl-ACP/CoA => biotin (module M00123, complete in this genome):
1) Pimeloyl-[acyl-carrier protein] => 8-Amino-7-oxononanoate. Pimeloyl-[acyl-carrier protein] + L-Alanine <=> 8-Amino-7-oxononanoate + Acyl-carrier protein + CO2 (R10124, EC 2.3.1.47). Catalysed by 8-amino-7-oxononanoate synthase: NMP03_07900, NMP03_14065.
2) New starting compound: Pimeloyl-CoA => 8-Amino-7-oxononanoate. Pimeloyl-CoA + L-Alanine <=> 8-Amino-7-oxononanoate + CoA + CO2 (R03210, EC 2.3.1.47). Catalysed by 8-amino-7-oxononanoate synthase: NMP03_07900, NMP03_14065.
3) 8-Amino-7-oxononanoate => 7,8-Diaminononanoate. S-Adenosyl-L-methionine + 8-Amino-7-oxononanoate <=> S-Adenosyl-4-methylthio-2-oxobutanoate + 7,8-Diaminononanoate (R03231, EC 2.6.1.62). Catalysed by adenosylmethionine---8-amino-7-oxononanoate aminotransferase: NMP03_14055.
4) 7,8-Diaminononanoate => Dethiobiotin. ATP + 7,8-Diaminononanoate + CO2 <=> ADP + Orthophosphate + Dethiobiotin (R03182, EC 6.3.3.3). Catalysed by dethiobiotin synthetase: bioD (NMP03_14060).
5) Dethiobiotin => Biotin. Dethiobiotin + Sulfur donor + 2 S-Adenosyl-L-methionine + 2 e- + 2 H+ <=> Biotin + 2 L-Methionine + 2 5'-Deoxyadenosine (R01078, EC 2.8.1.6). Catalysed by biotin synthase: bioB (NMP03_08485).

Molybdenum cofactor biosynthesis, GTP => molybdenum cofactor (module M00880, complete in this genome):
1) GTP => (8S)-3',8-Cyclo-7,8-dihydroguanosine 5'-triphosphate. GTP + S-Adenosyl-L-methionine + Reduced acceptor <=> (8S)-3',8-Cyclo-7,8-dihydroguanosine 5'-triphosphate + 5'-Deoxyadenosine + L-Methionine + Acceptor (R09394, EC 4.1.99.22). Catalysed by GTP 3',8-cyclase: moaA (NMP03_05120).
2) (8S)-3',8-Cyclo-7,8-dihydroguanosine 5'-triphosphate => Precursor Z. (8S)-3',8-Cyclo-7,8-dihydroguanosine 5'-triphosphate + H2O <=> Precursor Z + Diphosphate (R11372, EC 4.6.1.17). Catalysed by cyclic pyranopterin monophosphate synthase: moaC (NMP03_05025).
3) Precursor Z => Molybdopterin. Precursor Z + 2 Thiocarboxy-[sulfur-carrier protein] <=> Molybdopterin + 2 Sulfur-carrier protein (R09395, EC 2.8.1.12). Catalysed by molybdopterin synthase catalytic subunit: NMP03_06925.
4) Molybdopterin => Adenylated molybdopterin. ATP + Molybdopterin <=> Diphosphate + Adenylated molybdopterin (R09726, EC 2.7.7.75). Catalysed by molybdopterin adenylyltransferase: moaB (NMP03_04695).
5) Adenylated molybdopterin => Molybdoenzyme molybdenum cofactor. Adenylated molybdopterin + Molybdate <=> Molybdoenzyme molybdenum cofactor + AMP + H2O (R09735, EC 2.10.1.1). Catalysed by molybdopterin molybdotransferase: NMP03_05030.

Adenine ribonucleotide biosynthesis, IMP => ADP,ATP (module M00049, complete in this genome):
1) IMP => N6-(1,2-Dicarboxyethyl)-AMP. GTP + IMP + L-Aspartate <=> GDP + Orthophosphate + N6-(1,2-Dicarboxyethyl)-AMP (R01135, EC 6.3.4.4). Catalysed by adenylosuccinate synthase: NMP03_11545.
2) N6-(1,2-Dicarboxyethyl)-AMP => AMP. N6-(1,2-Dicarboxyethyl)-AMP <=> Fumarate + AMP (R01083, EC 4.3.2.2). Catalysed by adenylosuccinate lyase: purB (NMP03_10870).
3) AMP => ADP. ATP + AMP <=> 2 ADP (R00127, EC 2.7.4.3). Catalysed by adenylate kinase: NMP03_01415.
4) ADP => ATP. ATP + NDP <=> ADP + Nucleoside triphosphate (R00331, EC 2.7.4.6). Catalysed by nucleoside-diphosphate kinase: ndk.

C1-unit interconversion, prokaryotes (module M00140, complete in this genome):
1) Tetrahydrofolate => 5,10-Methylenetetrahydrofolate. 5,10-Methylenetetrahydrofolate + Glycine + H2O <=> Tetrahydrofolate + L-Serine (R00945, EC 2.1.2.1). Catalysed by glycine hydroxymethyltransferase: NMP03_13270.
2) 5,10-Methylenetetrahydrofolate <=> 5,10-Methenyltetrahydrofolate. 5,10-Methylenetetrahydrofolate + NADP+ <=> 5,10-Methenyltetrahydrofolate + NADPH (R01220, EC 1.5.1.5). Catalysed by methylenetetrahydrofolate dehydrogenase (NADP+) / methenyltetrahydrofolate cyclohydrolase: folD (NMP03_11245).
3) 5,10-Methenyltetrahydrofolate <=> 10-Formyltetrahydrofolate. 5,10-Methenyltetrahydrofolate + H2O <=> 10-Formyltetrahydrofolate + H+ (R01655, EC 3.5.4.9). Catalysed by methylenetetrahydrofolate dehydrogenase (NADP+) / methenyltetrahydrofolate cyclohydrolase: folD.
4) 10-Formyltetrahydrofolate => Tetrahydrofolate. Tetrahydrofolate + Formate + ATP <=> ADP + Orthophosphate + 10-Formyltetrahydrofolate (R00943, EC 6.3.4.3). Catalysed by formate--tetrahydrofolate ligase: NMP03_02815.

Lipoic acid biosynthesis, plants and bacteria, octanoyl-ACP => dihydrolipoyl-E2/H (module M00881, complete in this genome):
1) Octanoyl-[acp] => [Lipoyl-carrier protein E2]-N6-octanoyl-L-lysine. Octanoyl-[acp] + Lipoyl-carrier protein E2 <=> [Lipoyl-carrier protein E2]-N6-octanoyl-L-lysine + Acyl-carrier protein (R12427, EC 2.3.1.181). Catalysed by lipoyl(octanoyl) transferase: lipB (NMP03_00175).
2) [Lipoyl-carrier protein E2]-N6-octanoyl-L-lysine => Enzyme N6-(dihydrolipoyl)lysine. [Lipoyl-carrier protein E2]-N6-octanoyl-L-lysine + [Fe-S] cluster scaffold protein carrying a [4Fe-4S]2+ cluster + 2 S-Adenosyl-L-methionine + 2 Reduced [2Fe-2S] ferredoxin + 8 H+ <=> Enzyme N6-(dihydrolipoyl)lysine + [Fe-S] cluster scaffold protein + 2 Hydrogen sulfide + 4 Fe2+ + 2 L-Methionine + 2 5'-Deoxyadenosine + 2 Oxidized [2Fe-2S] ferredoxin (R12423, EC 2.8.1.8). Catalysed by lipoyl synthase: lipA (NMP03_04425).
3) From the substrate of step 1: Octanoyl-[acp] => [Glycine cleavage system H]-N6-octanoyl-L-lysine. Octanoyl-[acp] + Glycine cleavage system H <=> [Glycine cleavage system H]-N6-octanoyl-L-lysine + Acyl-carrier protein (R12428, EC 2.3.1.181). Catalysed by lipoyl(octanoyl) transferase: lipB.
4) [Glycine cleavage system H]-N6-octanoyl-L-lysine => Dihydrolipoylprotein. [Glycine cleavage system H]-N6-octanoyl-L-lysine + [Fe-S] cluster scaffold protein carrying a [4Fe-4S]2+ cluster + 2 S-Adenosyl-L-methionine + 2 Reduced [2Fe-2S] ferredoxin + 8 H+ <=> Dihydrolipoylprotein + [Fe-S] cluster scaffold protein + 2 Hydrogen sulfide + 4 Fe2+ + 2 L-Methionine + 2 5'-Deoxyadenosine + 2 Oxidized [2Fe-2S] ferredoxin (R12424, EC 2.8.1.8). Catalysed by lipoyl synthase: lipA.

Glutathione biosynthesis, glutamate => glutathione (module M00118, complete in this genome):
1) L-Glutamate => gamma-L-Glutamyl-L-cysteine. ATP + L-Glutamate + L-Cysteine <=> ADP + Orthophosphate + gamma-L-Glutamyl-L-cysteine (R00894, EC 6.3.2.2). Catalysed by glutamate---cysteine ligase: NMP03_13155.
2) gamma-L-Glutamyl-L-cysteine => Glutathione. ATP + gamma-L-Glutamyl-L-cysteine + Glycine <=> ADP + Orthophosphate + Glutathione (R00497, EC 6.3.2.3). Catalysed by glutathione synthase: gshB (NMP03_10635).

Cobalamin biosynthesis, cobyrinate a,c-diamide => cobalamin (module M00122, partly present):
1) Cob(II)yrinate a,c diamide => Adenosyl cobyrinate a,c diamide. 2 ATP + 2 Cob(II)yrinate a,c diamide + [Reduced NADPH---hemoprotein reductase] <=> 2 Triphosphate + 2 Adenosyl cobyrinate a,c diamide + [Oxidized NADPH---hemoprotein reductase] (R12184, EC 2.5.1.17). Catalysed by cob(I)alamin adenosyltransferase: NMP03_10190; cob(I)alamin adenosyltransferase: cobO (NMP03_00945).
2) Adenosyl cobyrinate a,c diamide => Adenosyl cobyrinate hexaamide. Adenosyl cobyrinate a,c diamide + 4 L-Glutamine + 4 ATP + 4 H2O <=> Adenosyl cobyrinate hexaamide + 4 L-Glutamate + 4 Orthophosphate + 4 ADP (R05225, EC 6.3.5.10). Catalysed by adenosylcobyric acid synthase: NMP03_00970.
3) Adenosyl cobyrinate hexaamide => Adenosyl cobinamide. ATP + Adenosyl cobyrinate hexaamide + (R)-1-Aminopropan-2-ol <=> ADP + Orthophosphate + Adenosyl cobinamide (R07302, EC 6.3.1.10). Catalysed by cobalamin biosynthesis protein CobC: NMP03_00940; adenosylcobinamide-phosphate synthase: cbiB (NMP03_00965).
4) Adenosyl cobinamide => Adenosyl cobinamide phosphate. Adenosyl cobinamide + ATP <=> Adenosyl cobinamide phosphate + ADP (R05221, EC 2.7.1.156). Catalysed by adenosylcobinamide kinase / adenosylcobinamide-phosphate guanylyltransferase: cobU (NMP03_00930). Alternatively: Adenosyl cobinamide + GTP <=> Adenosyl cobinamide phosphate + GDP (R06558, EC 2.7.1.156). Catalysed by adenosylcobinamide kinase / adenosylcobinamide-phosphate guanylyltransferase: cobU.
* Alternative to steps 3-4: Adenosyl cobyrinate hexaamide => Adenosyl cobinamide phosphate. Adenosyl cobyrinate hexaamide + D-1-Aminopropan-2-ol O-phosphate + ATP <=> Adenosyl cobinamide phosphate + ADP + Orthophosphate (R06529, EC 6.3.1.10). Catalysed by cobalamin biosynthesis protein CobC: NMP03_00940; adenosylcobinamide-phosphate synthase: cbiB.
5) Adenosyl cobinamide phosphate => Adenosine-GDP-cobinamide. Adenosyl cobinamide phosphate + GTP <=> Adenosine-GDP-cobinamide + Diphosphate (R05222, EC 2.7.7.62). Catalysed by adenosylcobinamide kinase / adenosylcobinamide-phosphate guanylyltransferase: cobU.
6) New starting compound: Dimethylbenzimidazole => N1-(5-Phospho-alpha-D-ribosyl)-5,6-dimethylbenzimidazole. Nicotinate D-ribonucleotide + Dimethylbenzimidazole <=> Nicotinate + N1-(5-Phospho-alpha-D-ribosyl)-5,6-dimethylbenzimidazole + H+ (R04148, EC 2.4.2.21). Catalysed by nicotinate-nucleotide--dimethylbenzimidazole phosphoribosyltransferase: cobT (NMP03_00975).
7) N1-(5-Phospho-alpha-D-ribosyl)-5,6-dimethylbenzimidazole => alpha-Ribazole. Reaction R04594. No gene is listed for this step.
8) Adenosine-GDP-cobinamide + alpha-Ribazole => Cobamide coenzyme. Cobamide coenzyme + GMP <=> Adenosine-GDP-cobinamide + alpha-Ribazole (R05223, EC 2.7.8.26). Catalysed by adenosylcobinamide-GDP ribazoletransferase: NMP03_00980.

Riboflavin biosynthesis, plants and bacteria, GTP => riboflavin/FMN/FAD (module M00125, partly present):
1) GTP => 2,5-Diamino-6-(5-phospho-D-ribosylamino)pyrimidin-4(3H)-one. GTP + 4 H2O <=> Formate + 2,5-Diamino-6-(5-phospho-D-ribosylamino)pyrimidin-4(3H)-one + 2 Orthophosphate (R00425, EC 3.5.4.25). Catalysed by GTP cyclohydrolase II: ribA (NMP03_12025); 3,4-dihydroxy 2-butanone 4-phosphate synthase / GTP cyclohydrolase II: ribB (NMP03_12670).
2) 2,5-Diamino-6-(5-phospho-D-ribosylamino)pyrimidin-4(3H)-one => 5-Amino-6-(5'-phosphoribosylamino)uracil. 2,5-Diamino-6-(5-phospho-D-ribosylamino)pyrimidin-4(3H)-one + H2O <=> 5-Amino-6-(5'-phosphoribosylamino)uracil + Ammonia (R03459, EC 3.5.4.26). Catalysed by diaminohydroxyphosphoribosylaminopyrimidine deaminase / 5-amino-6-(5-phosphoribosylamino)uracil reductase: ribD (NMP03_12660).
3) 5-Amino-6-(5'-phosphoribosylamino)uracil => 5-Amino-6-(5'-phospho-D-ribitylamino)uracil. 5-Amino-6-(5'-phospho-D-ribitylamino)uracil + NADP+ <=> 5-Amino-6-(5'-phosphoribosylamino)uracil + NADPH + H+ (R03458, EC 1.1.1.193). Catalysed by diaminohydroxyphosphoribosylaminopyrimidine deaminase / 5-amino-6-(5-phosphoribosylamino)uracil reductase: ribD.
4) 5-Amino-6-(5'-phospho-D-ribitylamino)uracil => 5-Amino-6-(1-D-ribitylamino)uracil. Reaction R07280. No gene is listed for this step.
5) New starting compound: D-Ribulose 5-phosphate => L-3,4-Dihydroxybutan-2-one 4-phosphate. D-Ribulose 5-phosphate <=> L-3,4-Dihydroxybutan-2-one 4-phosphate + Formate (R07281, EC 4.1.99.12). Catalysed by 3,4-dihydroxy 2-butanone 4-phosphate synthase / GTP cyclohydrolase II: ribB.
6) 5-Amino-6-(1-D-ribitylamino)uracil + L-3,4-Dihydroxybutan-2-one 4-phosphate => 6,7-Dimethyl-8-(D-ribityl)lumazine. 5-Amino-6-(1-D-ribitylamino)uracil + L-3,4-Dihydroxybutan-2-one 4-phosphate <=> 6,7-Dimethyl-8-(D-ribityl)lumazine + 2 H2O + Orthophosphate (R04457, EC 2.5.1.78). Catalysed by 6,7-dimethyl-8-ribityllumazine synthase: ribH (NMP03_12675).
7) 6,7-Dimethyl-8-(D-ribityl)lumazine => Riboflavin. 2 6,7-Dimethyl-8-(D-ribityl)lumazine <=> Riboflavin + 5-Amino-6-(1-D-ribitylamino)uracil (R00066, EC 2.5.1.9). Catalysed by riboflavin synthase: NMP03_12665.
8) Riboflavin => FMN. ATP + Riboflavin <=> ADP + FMN (R00549, EC 2.7.1.26). Catalysed by riboflavin kinase / FMN adenylyltransferase: NMP03_09865.
9) FMN => FAD. ATP + FMN <=> Diphosphate + FAD (R00161, EC 2.7.7.2). Catalysed by riboflavin kinase / FMN adenylyltransferase: NMP03_09865.

Pimeloyl-ACP biosynthesis, BioC-BioH pathway, malonyl-ACP => pimeloyl-ACP (module M00572, partly present):
1) Malonyl-[acyl-carrier protein] => Malonyl-[acp] methyl ester. Reaction R09543. No gene is listed for this step.
2) Malonyl-[acp] methyl ester => 3-Ketoglutaryl-[acp] methyl ester. Malonyl-[acp] methyl ester + Malonyl-[acyl-carrier protein] <=> 3-Ketoglutaryl-[acp] methyl ester + CO2 + Acyl-carrier protein (R10115, EC 2.3.1.179). Catalysed by 3-oxoacyl-[acyl-carrier-protein] synthase II: fabF (NMP03_04010).
3) 3-Ketoglutaryl-[acp] methyl ester => 3-Hydroxyglutaryl-[acp] methyl ester. 3-Ketoglutaryl-[acp] methyl ester + NADPH + H+ <=> 3-Hydroxyglutaryl-[acp] methyl ester + NADP+ (R10116, EC 1.1.1.100). Catalysed by 3-oxoacyl-[acyl-carrier protein] reductase: fabG (NMP03_03995), NMP03_16055.
4) 3-Hydroxyglutaryl-[acp] methyl ester => Enoylglutaryl-[acp] methyl ester. 3-Hydroxyglutaryl-[acp] methyl ester <=> Enoylglutaryl-[acp] methyl ester + H2O (R10117, EC 4.2.1.59). Catalysed by 3-hydroxyacyl-[acyl-carrier-protein] dehydratase: fabZ (NMP03_04175).
5) Enoylglutaryl-[acp] methyl ester => Glutaryl-[acp] methyl ester. Enoylglutaryl-[acp] methyl ester + NADPH + H+ <=> Glutaryl-[acp] methyl ester + NADP+ (R10118, EC 1.3.1.10). Catalysed by enoyl-[acyl-carrier protein] reductase I: fabI (NMP03_11570).
6) Glutaryl-[acp] methyl ester => 3-Ketopimeloyl-[acp] methyl ester. Glutaryl-[acp] methyl ester + Malonyl-[acyl-carrier protein] <=> 3-Ketopimeloyl-[acp] methyl ester + CO2 + Acyl-carrier protein (R10119, EC 2.3.1.179). Catalysed by 3-oxoacyl-[acyl-carrier-protein] synthase II: fabF.
7) 3-Ketopimeloyl-[acp] methyl ester => 3-Hydroxypimeloyl-[acp] methyl ester. 3-Ketopimeloyl-[acp] methyl ester + NADPH + H+ <=> 3-Hydroxypimeloyl-[acp] methyl ester + NADP+ (R10120, EC 1.1.1.100). Catalysed by 3-oxoacyl-[acyl-carrier protein] reductase: fabG, NMP03_16055.
8) 3-Hydroxypimeloyl-[acp] methyl ester => Enoylpimeloyl-[acp] methyl ester. 3-Hydroxypimeloyl-[acp] methyl ester <=> Enoylpimeloyl-[acp] methyl ester + H2O (R10121, EC 4.2.1.59). Catalysed by 3-hydroxyacyl-[acyl-carrier-protein] dehydratase: fabZ.
9) Enoylpimeloyl-[acp] methyl ester => Pimeloyl-[acyl-carrier protein] methyl ester. Enoylpimeloyl-[acp] methyl ester + NADPH + H+ <=> Pimeloyl-[acyl-carrier protein] methyl ester + NADP+ (R10122, EC 1.3.1.10). Catalysed by enoyl-[acyl-carrier protein] reductase I: fabI.
10) Pimeloyl-[acyl-carrier protein] methyl ester => Pimeloyl-[acyl-carrier protein]. Reaction R09725. No gene is listed for this step.

Heme biosynthesis, plants and bacteria, glutamate => heme (module M00121, partly present):
1) L-Glutamate => L-Glutamyl-tRNA(Glu). tRNA(Glu) + L-Glutamate + ATP <=> L-Glutamyl-tRNA(Glu) + Diphosphate + AMP (R05578, EC 6.1.1.17). Catalysed by glutamyl-tRNA synthetase: gltX (NMP03_05045), NMP03_12645.
2) L-Glutamyl-tRNA(Glu) => (S)-4-Amino-5-oxopentanoate. Reaction R04109. No gene is listed for this step.
3) (S)-4-Amino-5-oxopentanoate => 5-Aminolevulinate. Reaction R02272. No gene is listed for this step.
4) 5-Aminolevulinate => Porphobilinogen. 2 5-Aminolevulinate <=> Porphobilinogen + 2 H2O (R00036, EC 4.2.1.24). Catalysed by porphobilinogen synthase: hemB (NMP03_05975).
5) Porphobilinogen => Hydroxymethylbilane. 4 Porphobilinogen + H2O <=> Hydroxymethylbilane + 4 Ammonia (R00084, EC 2.5.1.61). Catalysed by hydroxymethylbilane synthase: hemC (NMP03_12470).
6) Hydroxymethylbilane => Uroporphyrinogen III. Reaction R03165. No gene is listed for this step.
7) Uroporphyrinogen III => Coproporphyrinogen III. Uroporphyrinogen III <=> Coproporphyrinogen III + 4 CO2 (R03197, EC 4.1.1.37). Catalysed by uroporphyrinogen decarboxylase: hemE (NMP03_12135).
8) Coproporphyrinogen III => Protoporphyrinogen IX. Coproporphyrinogen III + Oxygen <=> Protoporphyrinogen IX + 2 CO2 + 2 H2O (R03220, EC 1.3.3.3). Catalysed by coproporphyrinogen III oxidase: hemF (NMP03_00195).
9) Protoporphyrinogen IX => Protoporphyrin. Protoporphyrinogen IX + 3 Acceptor <=> Protoporphyrin + 3 Reduced acceptor (R12605, EC 1.3.99.-). Catalysed by protoporphyrinogen IX oxidase: NMP03_12130.
10) Protoporphyrin => Heme. Protoporphyrin + Fe2+ <=> Heme + 2 H+ (R00310, EC 4.98.1.1). Catalysed by protoporphyrin/coproporphyrin ferrochelatase: hemH (NMP03_10135).

De novo pyrimidine biosynthesis, glutamine (+ PRPP) => UMP (module M00051, partly present):
1) L-Glutamine => Carbamoyl phosphate. 2 ATP + L-Glutamine + HCO3- + H2O <=> 2 ADP + Orthophosphate + L-Glutamate + Carbamoyl phosphate (R00575, EC 6.3.5.5). Catalysed by carbamoyl-phosphate synthase large subunit: carB (NMP03_03590); carbamoyl-phosphate synthase small subunit: NMP03_03580.
2) Carbamoyl phosphate => N-Carbamoyl-L-aspartate. Carbamoyl phosphate + L-Aspartate <=> Orthophosphate + N-Carbamoyl-L-aspartate (R01397, EC 2.1.3.2). Catalysed by aspartate carbamoyltransferase catalytic subunit: NMP03_02895.
3) N-Carbamoyl-L-aspartate => (S)-Dihydroorotate. (S)-Dihydroorotate + H2O <=> N-Carbamoyl-L-aspartate (R01993, EC 3.5.2.3). Catalysed by dihydroorotase: NMP03_02890, NMP03_06875.
4) (S)-Dihydroorotate => Orotate. (S)-Dihydroorotate + Quinone <=> Orotate + Hydroquinone (R01868, EC 1.3.5.2). Catalysed by dihydroorotate dehydrogenase: NMP03_00080.
5) Orotate + 5-Phospho-alpha-D-ribose 1-diphosphate => Orotidine 5'-phosphate. Orotidine 5'-phosphate + Diphosphate <=> Orotate + 5-Phospho-alpha-D-ribose 1-diphosphate (R01870, EC 2.4.2.10). Catalysed by orotate phosphoribosyltransferase: pyrE (NMP03_10305).
6) Orotidine 5'-phosphate => UMP. Orotidine 5'-phosphate <=> UMP + CO2 (R00965, EC 4.1.1.23). Catalysed by orotidine-5'-phosphate decarboxylase: pyrF (NMP03_05715).

Ubiquinone biosynthesis, prokaryotes, chorismate (+ polyprenyl-PP) => ubiquinol (module M00117, partly present):
1) Chorismate <=> 4-Hydroxybenzoate. Reaction R01302. No gene is listed for this step.
2) 4-Hydroxybenzoate + all-trans-Polyprenyl diphosphate => 4-Hydroxy-3-polyprenylbenzoate. all-trans-Polyprenyl diphosphate + 4-Hydroxybenzoate <=> 4-Hydroxy-3-polyprenylbenzoate + Diphosphate (R05000, EC 2.5.1.39). Catalysed by 4-hydroxybenzoate polyprenyltransferase: ubiA (NMP03_11165).
3) 4-Hydroxy-3-polyprenylbenzoate => 2-Polyprenylphenol. Reaction R04985. No gene is listed for this step.
4) 2-Polyprenylphenol => 2-Polyprenyl-6-hydroxyphenol. Reaction R08768. No gene is listed for this step.
5) 2-Polyprenyl-6-hydroxyphenol => 2-Polyprenyl-6-methoxyphenol. 2-Polyprenyl-6-hydroxyphenol + S-Adenosyl-L-methionine <=> 2-Polyprenyl-6-methoxyphenol + S-Adenosyl-L-homocysteine (R08769, EC 2.1.1.222). Catalysed by 2-polyprenyl-6-hydroxyphenyl methylase / 3-demethylubiquinone-9 3-methyltransferase: ubiG (NMP03_11875).
6) 2-Polyprenyl-6-methoxyphenol => 2-Methoxy-6-all-trans-polyprenyl-1,4-benzoquinol. 2-Polyprenyl-6-methoxyphenol + Oxygen <=> 2-Methoxy-6-all-trans-polyprenyl-1,4-benzoquinol + H2O (R12658, EC 1.14.13.-). Catalysed by 2-octaprenyl-6-methoxyphenol hydroxylase: NMP03_11990.
7) 2-Methoxy-6-all-trans-polyprenyl-1,4-benzoquinol => 5-Methoxy-2-methyl-3-(all-trans-polyprenyl)benzene-1,4-diol. S-Adenosyl-L-methionine + 2-Methoxy-6-all-trans-polyprenyl-1,4-benzoquinol <=> S-Adenosyl-L-homocysteine + 5-Methoxy-2-methyl-3-(all-trans-polyprenyl)benzene-1,4-diol (R09737, EC 2.1.1.201). Catalysed by demethylmenaquinone methyltransferase / 2-methoxy-6-polyprenyl-1,4-benzoquinol methylase: NMP03_01965.
8) 5-Methoxy-2-methyl-3-(all-trans-polyprenyl)benzene-1,4-diol => 3-Demethylubiquinol. 5-Methoxy-2-methyl-3-(all-trans-polyprenyl)benzene-1,4-diol + Reduced acceptor + Oxygen <=> 3-Demethylubiquinol + Acceptor + H2O (R12067, EC 1.14.99.60). Catalysed by 3-demethoxyubiquinol 3-hydroxylase: NMP03_11775.
9) 3-Demethylubiquinol => Ubiquinol. S-Adenosyl-L-methionine + 3-Demethylubiquinol <=> S-Adenosyl-L-homocysteine + Ubiquinol (R12657, EC 2.1.1.64). Catalysed by 2-polyprenyl-6-hydroxyphenyl methylase / 3-demethylubiquinone-9 3-methyltransferase: ubiG.

Pyridoxal phosphate biosynthesis, erythrose-4P => pyridoxal-P (module M00124, partly present):
1) D-Erythrose 4-phosphate <=> 4-Phospho-D-erythronate. Reaction R01825. No gene is listed for this step.
2) 4-Phospho-D-erythronate <=> 2-Oxo-3-hydroxy-4-phosphobutanoate. Reaction R04210. No gene is listed for this step.
3) 2-Oxo-3-hydroxy-4-phosphobutanoate <=> O-Phospho-4-hydroxy-L-threonine. O-Phospho-4-hydroxy-L-threonine + 2-Oxoglutarate <=> 2-Oxo-3-hydroxy-4-phosphobutanoate + L-Glutamate (R05085, EC 2.6.1.52). Catalysed by phosphoserine aminotransferase: NMP03_10420.
4) O-Phospho-4-hydroxy-L-threonine => 2-Amino-3-oxo-4-phosphonooxybutyrate. O-Phospho-4-hydroxy-L-threonine + NAD+ <=> 2-Amino-3-oxo-4-phosphonooxybutyrate + NADH + H+ (R05681, EC 1.1.1.262). Catalysed by 4-hydroxythreonine-4-phosphate dehydrogenase: pdxA (NMP03_04515).
5) 2-Amino-3-oxo-4-phosphonooxybutyrate => 3-Amino-2-oxopropyl phosphate. 2-Amino-3-oxo-4-phosphonooxybutyrate <=> 3-Amino-2-oxopropyl phosphate + CO2 (R07406, EC 1.1.1.262). Catalysed by 4-hydroxythreonine-4-phosphate dehydrogenase: pdxA.
6) 3-Amino-2-oxopropyl phosphate => Pyridoxine phosphate. 3-Amino-2-oxopropyl phosphate + 1-Deoxy-D-xylulose 5-phosphate <=> Pyridoxine phosphate + Orthophosphate + 2 H2O (R05838, EC 2.6.99.2). Catalysed by pyridoxine 5-phosphate synthase: NMP03_10295.
7) Pyridoxine phosphate => Pyridoxal phosphate. Pyridoxine phosphate + Oxygen <=> Hydrogen peroxide + Pyridoxal phosphate (R00278, EC 1.4.3.5). Catalysed by pyridoxamine 5'-phosphate oxidase: pdxH (NMP03_11605).

NAD biosynthesis, tryptophan => quinolinate => NAD (module M00912, partly present):
1) L-Tryptophan => L-Formylkynurenine. L-Tryptophan + Oxygen <=> L-Formylkynurenine (R00678, EC 1.13.11.11). Catalysed by tryptophan 2,3-dioxygenase: NMP03_06965.
2) L-Formylkynurenine => L-Kynurenine. Reaction R01959. No gene is listed for this step.
3) L-Kynurenine => 3-Hydroxy-L-kynurenine. Reaction R01960. No gene is listed for this step.
4) 3-Hydroxy-L-kynurenine => 3-Hydroxyanthranilate. 3-Hydroxy-L-kynurenine + H2O <=> 3-Hydroxyanthranilate + L-Alanine (R02668, EC 3.7.1.3). Catalysed by kynureninase: kynU (NMP03_00380).
5) 3-Hydroxyanthranilate => 2-Amino-3-carboxymuconate semialdehyde. Reaction R02665. No gene is listed for this step.
6) 2-Amino-3-carboxymuconate semialdehyde => Quinolinate. Quinolinate + H2O <=> 2-Amino-3-carboxymuconate semialdehyde (R04293). Non-enzymatic.
7) Quinolinate => Nicotinate D-ribonucleotide. Reaction R03348 (nadC), as in step 3 of module M00115.
8) Nicotinate D-ribonucleotide => Deamino-NAD+. Reaction R03005 (NMP03_11805), as in step 4 of module M00115.
9) Deamino-NAD+ => NAD+. Reaction R00257 (NMP03_07335), as in step 5 of module M00115.

Pantothenate biosynthesis, valine/L-aspartate => pantothenate (module M00119, partly present):
1) L-Valine <=> 3-Methyl-2-oxobutanoic acid. L-Valine + 2-Oxoglutarate <=> 3-Methyl-2-oxobutanoic acid + L-Glutamate (R01214, EC 2.6.1.42). Catalysed by branched-chain amino acid aminotransferase: NMP03_07175.
2) 3-Methyl-2-oxobutanoic acid => 2-Dehydropantoate. 5,10-Methylenetetrahydrofolate + 3-Methyl-2-oxobutanoic acid + H2O <=> Tetrahydrofolate + 2-Dehydropantoate (R01226, EC 2.1.2.11). Catalysed by 3-methyl-2-oxobutanoate hydroxymethyltransferase: panB (NMP03_08375).
3) 2-Dehydropantoate => (R)-Pantoate. Reaction R02472. No gene is listed for this step.
4) New starting compound: L-Aspartate => beta-Alanine. Reaction R00489. No gene is listed for this step.
5) (R)-Pantoate + beta-Alanine => Pantothenate. ATP + (R)-Pantoate + beta-Alanine <=> AMP + Diphosphate + Pantothenate (R02473, EC 6.3.2.1). Catalysed by pantoate--beta-alanine ligase: panC (NMP03_10030).

Thiamine biosynthesis, archaea, AIR (+ NAD+) => TMP/TPP (module M00896, partly present):
1) Glycine + NAD+ => ADP-5-ethyl-4-methylthiazole-2-carboxylate. Reaction R12026. No gene is listed for this step.
2) ADP-5-ethyl-4-methylthiazole-2-carboxylate => 2-(2-Carboxy-4-methylthiazol-5-yl)ethyl phosphate. Reaction R10711. No gene is listed for this step.
3) New starting compound: Aminoimidazole ribotide => 4-Amino-2-methyl-5-(phosphooxymethyl)pyrimidine. Aminoimidazole ribotide + S-Adenosyl-L-methionine <=> 4-Amino-2-methyl-5-(phosphooxymethyl)pyrimidine + 5'-Deoxyadenosine + L-Methionine + Formate + CO (R03472, EC 4.1.99.17). Catalysed by phosphomethylpyrimidine synthase: thiC (NMP03_11945).
4) 4-Amino-2-methyl-5-(phosphooxymethyl)pyrimidine => 4-Amino-5-hydroxymethyl-2-methylpyrimidine diphosphate. Reaction R04509. No gene is listed for this step.
5) 4-Amino-5-hydroxymethyl-2-methylpyrimidine diphosphate + 2-(2-Carboxy-4-methylthiazol-5-yl)ethyl phosphate => Thiamin monophosphate. 4-Amino-5-hydroxymethyl-2-methylpyrimidine diphosphate + 2-(2-Carboxy-4-methylthiazol-5-yl)ethyl phosphate <=> Thiamin monophosphate + Diphosphate + CO2 (R10712, EC 2.5.1.3). Catalysed by thiamine-phosphate pyrophosphorylase: thiE (NMP03_03395).
6) Thiamin monophosphate => Thiamin diphosphate. ATP + Thiamin monophosphate <=> ADP + Thiamin diphosphate (R00617, EC 2.7.4.16). Catalysed by thiamine-monophosphate kinase: thiL (NMP03_11005).

Further reactions:
* Uroporphyrinogen III => Precorrin 2. 2 S-Adenosyl-L-methionine + Uroporphyrinogen III <=> 2 S-Adenosyl-L-homocysteine + Precorrin 2 (R03194, EC 2.1.1.107). Catalysed by uroporphyrin-III C-methyltransferase: cobA (NMP03_02445), cobA (NMP03_09350).
* Hydrogenobyrinate a,c diamide => Cob(II)yrinate a,c diamide. Hydrogenobyrinate a,c diamide + Cobalt ion + ATP + H2O <=> Cob(II)yrinate a,c diamide + Orthophosphate + ADP + H+ (R05227, EC 6.6.1.2). Catalysed by cobaltochelatase CobS: cobS (NMP03_11060); cobaltochelatase CobT: cobT (NMP03_11075).
* 1-Deoxy-D-xylulose 5-phosphate + Iminoglycine + Thiocarboxy-[sulfur-carrier protein] => 2-[(2R,5Z)-2-Carboxy-4-methylthiazol-5(2H)-ylidene]ethyl phosphate. 1-Deoxy-D-xylulose 5-phosphate + Iminoglycine + Thiocarboxy-[sulfur-carrier protein] <=> 2-[(2R,5Z)-2-Carboxy-4-methylthiazol-5(2H)-ylidene]ethyl phosphate + Sulfur-carrier protein + 2 H2O (R10247, EC 2.8.1.10). Catalysed by thiazole synthase: NMP03_08300.
* Demethylmenaquinol => Menaquinol. Demethylmenaquinol + S-Adenosyl-L-methionine <=> Menaquinol + S-Adenosyl-L-homocysteine (R09736, EC 2.1.1.163). Catalysed by demethylmenaquinone methyltransferase / 2-methoxy-6-polyprenyl-1,4-benzoquinol methylase: NMP03_01965.
* Coproporphyrin III => Fe-coproporphyrin III. Fe-coproporphyrin III + 2 H+ <=> Coproporphyrin III + Fe2+ (R11329, EC 4.99.1.9). Catalysed by protoporphyrin/coproporphyrin ferrochelatase: hemH.
* D-Fructose 6-phosphate => D-Mannose 6-phosphate. D-Mannose 6-phosphate <=> D-Fructose 6-phosphate (R00772, EC 5.3.1.8). Catalysed by mannose-6-phosphate isomerase: NMP03_08830.
* Glycine => 5-Aminolevulinate. Succinyl-CoA + Glycine <=> 5-Aminolevulinate + CoA + CO2 (R00830, EC 2.3.1.37). Catalysed by 5-aminolevulinate synthase: hemA (NMP03_02175), hemA (NMP03_13305).
* 6-(Hydroxymethyl)-7,8-dihydropterin => Dihydropteroate. 6-(Hydroxymethyl)-7,8-dihydropterin + 4-Aminobenzoate <=> Dihydropteroate + H2O (R03066, EC 2.5.1.15). Catalysed by dihydropteroate synthase: folP (NMP03_14900).
* 6-Hydroxymethyl-7,8-dihydropterin diphosphate => Dihydropteroate. 6-Hydroxymethyl-7,8-dihydropterin diphosphate + 4-Aminobenzoate <=> Diphosphate + Dihydropteroate (R03067, EC 2.5.1.15). Catalysed by dihydropteroate synthase: folP.
* Dihydropteroate => Dihydrofolate. ATP + Dihydropteroate + L-Glutamate <=> ADP + Orthophosphate + Dihydrofolate (R02237, EC 6.3.2.12, 6.3.2.17). Catalysed by dihydrofolate synthase / folylpolyglutamate synthase: NMP03_05745.
* Dihydrofolate <=> Tetrahydrofolate. Tetrahydrofolate + NAD+ <=> Dihydrofolate + NADH + H+ (R00936, EC 1.5.1.3). Catalysed by dihydrofolate reductase: NMP03_09860.
* Dihydrofolate <=> Tetrahydrofolate. Tetrahydrofolate + NADP+ <=> Dihydrofolate + NADPH + H+ (R00939, EC 1.5.1.3). Catalysed by dihydrofolate reductase: NMP03_09860.
* D-Glucose 1-phosphate => UDP-glucose. UTP + D-Glucose 1-phosphate <=> Diphosphate + UDP-glucose (R00289, EC 2.7.7.9). Catalysed by UTP--glucose-1-phosphate uridylyltransferase: galU (NMP03_01915).
* UDP-glucose => UDP-glucuronate. UDP-glucose + H2O + 2 NAD+ <=> UDP-glucuronate + 2 NADH + 2 H+ (R00286, EC 1.1.1.22). Catalysed by UDPglucose 6-dehydrogenase: NMP03_01835, NMP03_14520, NMP03_14750.
* Thiamin monophosphate => Thiamine. Thiamin monophosphate + H2O <=> Thiamine + Orthophosphate (R02135, EC 3.1.3.1). Catalysed by alkaline phosphatase: NMP03_08405.
* 3-Aminopropanal => beta-Alanine. 3-Aminopropanal + NAD+ + H2O <=> beta-Alanine + NADH + H+ (R00904, EC 1.2.1.3). Catalysed by aldehyde dehydrogenase (NAD+): NMP03_09505.
* 8-Amino-7-(carboxyamino)nonanoate => Dethiobiotin. 8-Amino-7-(carboxyamino)nonanoate + ATP <=> Dethiobiotin + ADP + Orthophosphate (R12934, EC 6.3.3.3). Catalysed by dethiobiotin synthetase: bioD.
* 7,8-Dihydroneopterin 3'-triphosphate => 7,8-Dihydroneopterin. 7,8-Dihydroneopterin 3'-triphosphate + 3 H2O <=> 7,8-Dihydroneopterin + 3 Orthophosphate (R04620, EC 3.1.3.1). Catalysed by alkaline phosphatase: NMP03_08405; alkaline phosphatase D: NMP03_02745.
* Chorismate => 4-Amino-4-deoxychorismate. Chorismate + L-Glutamine <=> 4-Amino-4-deoxychorismate + L-Glutamate (R01716, EC 2.6.1.85). Catalysed by para-aminobenzoate synthetase / 4-amino-4-deoxychorismate lyase: pabB (NMP03_12300).
* 4-Amino-4-deoxychorismate => 4-Aminobenzoate. 4-Amino-4-deoxychorismate <=> 4-Aminobenzoate + Pyruvate (R05553, EC 4.1.3.38). Catalysed by para-aminobenzoate synthetase / 4-amino-4-deoxychorismate lyase: pabB.
* Phylloquinone => Phylloquinol. Phylloquinone + NADH + H+ <=> Phylloquinol + NAD+ (R03816, EC 1.6.5.2). Catalysed by NAD(P)H dehydrogenase (quinone): wrbA (NMP03_00265).
* Heme => Heme O. Heme + H2O + trans,trans-Farnesyl diphosphate <=> Heme O + Diphosphate (R07411, EC 2.5.1.141). Catalysed by heme o synthase: NMP03_10320.
* Heme O => Heme A. Heme O + H2O + 2 Acceptor <=> Heme A + 2 Reduced acceptor (R07412, EC 1.17.99.9). Catalysed by heme a synthase: NMP03_00885.
* GTP => 7,8-Dihydroneopterin 3'-triphosphate. GTP + H2O <=> 7,8-Dihydroneopterin 3'-triphosphate + Formate (R00424, EC 3.5.4.16). Catalysed by GTP cyclohydrolase IA: folE (NMP03_06065).
* 7,8-Dihydroneopterin 3'-triphosphate => 6-Pyruvoyltetrahydropterin. 7,8-Dihydroneopterin 3'-triphosphate <=> 6-Pyruvoyltetrahydropterin + Triphosphate (R04286, EC 4.2.3.12). Catalysed by 6-pyruvoyltetrahydropterin/6-carboxytetrahydropterin synthase: NMP03_15445.
* 4-Methyl-5-(2-phosphooxyethyl)thiazole + 4-Amino-5-hydroxymethyl-2-methylpyrimidine diphosphate => Thiamin monophosphate. 4-Amino-5-hydroxymethyl-2-methylpyrimidine diphosphate + 4-Methyl-5-(2-phosphooxyethyl)thiazole <=> Diphosphate + Thiamin monophosphate (R03223, EC 2.5.1.3). Catalysed by thiamine-phosphate pyrophosphorylase: thiE.
* Menaquinone => Menaquinol. Menaquinone + H+ + NADH <=> Menaquinol + NAD+ (R02964, EC 1.6.5.2). Catalysed by NAD(P)H dehydrogenase (quinone): wrbA.
* NAD+ => NADP+. ATP + NAD+ <=> ADP + NADP+ (R00104, EC 2.7.1.23). Catalysed by NAD+ kinase: NMP03_05125.
* Dihydrofolate <=> Folate. Dihydrofolate + NAD+ <=> Folate + NADH + H+ (R02235, EC 1.5.1.3). Catalysed by dihydrofolate reductase: NMP03_09860.
* Folate => Tetrahydrofolate. Tetrahydrofolate + 2 NAD+ <=> Folate + 2 NADH + 2 H+ (R00937, EC 1.5.1.3). Catalysed by dihydrofolate reductase: NMP03_09860.
* Tetrahydrofolate <=> THF-L-glutamate. ATP + Tetrahydrofolate + L-Glutamate <=> ADP + Orthophosphate + THF-L-glutamate (R00942, EC 6.3.2.17). Catalysed by dihydrofolate synthase / folylpolyglutamate synthase: NMP03_05745.
* Folate => Tetrahydrofolate. Tetrahydrofolate + 2 NADP+ <=> Folate + 2 NADPH + 2 H+ (R00940, EC 1.5.1.3). Catalysed by dihydrofolate reductase: NMP03_09860.
* Dihydrofolate <=> Folate. Dihydrofolate + NADP+ <=> Folate + NADPH + H+ (R02236, EC 1.5.1.3). Catalysed by dihydrofolate reductase: NMP03_09860.
* UDP-glucuronate <=> UDP-D-galacturonate (R01385, EC 5.1.3.6). Catalysed by UDP-glucuronate 4-epimerase: NMP03_01905.
* Enzyme N6-(dihydrolipoyl)lysine <=> Enzyme N6-(lipoyl)lysine. Enzyme N6-(dihydrolipoyl)lysine + NAD+ <=> Enzyme N6-(lipoyl)lysine + NADH + H+ (R07618, EC 1.8.1.4). Catalysed by dihydrolipoyl dehydrogenase: lpdA (NMP03_01270), lpdA (NMP03_15975).
* L-Methionine => S-Adenosyl-L-methionine. Orthophosphate + Diphosphate + S-Adenosyl-L-methionine <=> ATP + L-Methionine + H2O (R00177, EC 2.5.1.6). Catalysed by S-adenosylmethionine synthetase: metK (NMP03_13530).
* Cob(I)alamin => Cobamide coenzyme. ATP + Cob(I)alamin <=> Triphosphate + Cobamide coenzyme (R01492, EC 2.5.1.17). Catalysed by cob(I)alamin adenosyltransferase: NMP03_10190; cob(I)alamin adenosyltransferase: cobO.
* 3-(4-Hydroxyphenyl)pyruvate => Homogentisate. 3-(4-Hydroxyphenyl)pyruvate + Oxygen <=> Homogentisate + CO2 (R02521, EC 1.13.11.27). Catalysed by 4-hydroxyphenylpyruvate dioxygenase: hppD (NMP03_07310).
* L-Cysteine => [Enzyme]-S-sulfanylcysteine. [Enzyme]-cysteine + L-Cysteine <=> [Enzyme]-S-sulfanylcysteine + L-Alanine (R07460, EC 2.8.1.7). Catalysed by cysteine desulfurase: NMP03_03180, NMP03_03185.
* 7,8-Dihydrobiopterin => Tetrahydrobiopterin. Tetrahydrobiopterin + NADP+ <=> 7,8-Dihydrobiopterin + NADPH + H+ (R11765, EC 1.5.1.3). Catalysed by dihydrofolate reductase: NMP03_09860.
* THF-polyglutamate <=> THF-polyglutamate. ATP + THF-polyglutamate(n) + L-Glutamate <=> ADP + Orthophosphate + THF-polyglutamate(n+1) (R04241, EC 6.3.2.17). Catalysed by dihydrofolate synthase / folylpolyglutamate synthase: NMP03_05745.

Modules complete in this genome:
* Adenine ribonucleotide biosynthesis, IMP => ADP,ATP (M00049)
* Pyrimidine ribonucleotide biosynthesis, UMP => UDP/UTP,CDP/CTP (M00052)
* C1-unit interconversion, prokaryotes (M00140)
* NAD biosynthesis, aspartate => quinolinate => NAD (M00115)
* Glutathione biosynthesis, glutamate => glutathione (M00118)
* Coenzyme A biosynthesis, pantothenate => CoA (M00120)
* Biotin biosynthesis, pimeloyl-ACP/CoA => biotin (M00123)
* Lipoic acid biosynthesis, plants and bacteria, octanoyl-ACP => dihydrolipoyl-E2/H (M00881)
* Molybdenum cofactor biosynthesis, GTP => molybdenum cofactor (M00880)
